Lysine metabolism in Escherichia coli TW09098
Subsystem of AGORA2 Escherichia coli TW09098, a genome-scale metabolic model of Escherichia coli TW09098, version 2.01. It holds 15 reactions and 12 genes.

reaction | equation | compartment | EC | gene rule | PMID
4HTHDS: 4-hydroxy-tetrahydrodipicolinate synthase | L-Aspartate 4-semialdehyde + Pyruvate <=> 4-hydroxy-tetrahydrodipicolinate + Water + proton | cytosol | - | 1005519.3.3294.peg | -
4HTHDR: 4-hydroxy-tetrahydrodipicolinate reductase | 4-hydroxy-tetrahydrodipicolinate + proton + Nicotinamide adenine dinucleotide - reduced <=> Water + Nicotinamide adenine dinucleotide + 2,3,4,5-Tetrahydrodipicolinate | cytosol | - | 1005519.3.186.peg | -
THDPS: tetrahydrodipicolinate succinylase | Water + Succinyl-CoA + 2,3,4,5-Tetrahydrodipicolinate => Coenzyme A + N-Succinyl-2-L-amino-6-oxoheptanedioate | cytosol | 2.3.1.117 | 1005519.3.323.peg | -
SDPTA: succinyldiaminopimelate transaminase | 2-Oxoglutarate + N-Succinyl-LL-2,6-diaminoheptanedioate <=> L-glutamate + N-Succinyl-2-L-amino-6-oxoheptanedioate | cytosol | 2.6.1.17 | 1005519.3.4172_8.peg | -
APTNAT: 5-aminopentanoate:2-oxoglutarate aminotransferase | 5-Aminopentanoate + 2-Oxoglutarate <=> L-glutamate + 5-Oxopentanoate | cytosol | 2.6.1.48 | - | -
OXPTNDH: glutarate-semialdehyde:NAD+ oxidoreductase | Water + Nicotinamide adenine dinucleotide + 5-Oxopentanoate <=> Glutarate + 2 proton + Nicotinamide adenine dinucleotide - reduced | cytosol | 1.2.1.20 | - | -
GLCOAS: glutaryl-CoA synthetase | ATP + Coenzyme A + Glutarate => ADP + glutaryl-CoA(5-) + hydrogenphosphate | cytosol | 6.2.1.6 | - | -
DAPDA: N-acetyl-L,L-diaminopimelate deacetylase | Water + N6-Acetyl-LL-2,6-diaminoheptanedioate <=> LL-2,6-Diaminoheptanedioate + Acetate | cytosol | 3.5.1.47 | 1005519.3.4738_17.peg | -
DAPE: diaminopimelate epimerase | LL-2,6-Diaminoheptanedioate <=> meso-2,6-Diaminoheptanedioate | cytosol | 5.1.1.7 | ECTW09098_RS03165 | -
DAPDC: diaminopimelate decarboxylase | meso-2,6-Diaminoheptanedioate + proton => Carbon dioxide + L-lysine | cytosol | 4.1.1.20 | 1005519.3.2914_21.peg or 1005519.3.4754_22.peg | -
LYSAM: Lysine 2,3-aminomutase (EC 5.4.3.2) | L-lysine <=> (3S)-3,6-Diaminohexanoate | cytosol | 5.4.3.2 | ECTW09098_RS01415 | -
LYSDC: lysine decarboxylase | proton + L-lysine => 1,5-Diaminopentane + Carbon dioxide | cytosol | 4.1.1.18 | ECTW09098_RS01485 or ECTW09098_RS24035 | -
DAPAT: Cadaverine aminotranferase | 1,5-Diaminopentane + 2-Oxoglutarate => L-glutamate + Water + proton + Piperideine | cytosol | - | - | -
PPRDNDH: Piperideine dehydrogenase | 2 Water + Nicotinamide adenine dinucleotide + Piperideine => 5-Aminopentanoate + proton + Nicotinamide adenine dinucleotide - reduced | cytosol | 1.5.1 | - | -
SDPDS: succinyl-diaminopimelate desuccinylase | Water + N-Succinyl-LL-2,6-diaminoheptanedioate => LL-2,6-Diaminoheptanedioate + Succinate | cytosol | 3.5.1.18 | 1005519.3.3287.peg | -